One subsystem of AGORA2 Lactococcus lactis subsp lactis IO 1, a genome-scale metabolic model of Lactococcus lactis subsp lactis IO 1, version 2.01: 13 reactions and 16 genes.
Reactions are grouped by the subsystem they have in other AGORA2 strains.

1. Hexosaminidase, EC 3.2.1.52
   N,N-diacetylchitobiose + H2O <=> 2 N-acetyl-D-glucosamine  (cytoplasm)
   Genes: LILO_RS02205 or LILO_RS07310

2. UDP-N-Acetylglucosamine Diphosphorylase, EC 2.7.7.23
   N-Acetyl-D-glucosamine 1-phosphate + H+ + UTP => Diphosphate + UDP-N-acetyl-alpha-D-glucosamine(2-)  (cytoplasm)
   Genes: 1046624.4.1966_5_4.peg

3. UDP-N-acetylglucosamine 2-epimerase, EC 5.1.3.14
   UDP-N-acetyl-alpha-D-glucosamine(2-) <=> UDP-N-acetyl-D-mannosamine  (cytoplasm)
   Genes: LILO_RS06260 or LILO_RS03165

4. beta-1,4-N-acetylmannosaminyltransferase, EC 2.4.1.187
   UDP-N-acetyl-D-mannosamine + Undecaprenyl diphospho N-acetyl-glucosamine <=> N-Acetyl-beta-D-mannosaminyl-1,4-N-acetyl-D- glucosaminyldiphosphoundecaprenol + H+ + UDP  (cytoplasm)

5. UDP-N-acetyl-D-glucosamine 2-epimerase (Hydrolysis), EC 3.2.1.183, 5.1.3.14, 5.1.3.7
   H2O + UDP-N-acetyl-alpha-D-glucosamine(2-) <=> N-acetyl-D-mannosamine + H+ + UDP  (cytoplasm)
   Genes: LILO_RS06260 or LILO_RS03165

6. N-Acetyl-D-Mannosamine Kinase, EC 2.7.1.60
   N-acetyl-D-mannosamine + ATP => N-acetyl-D-mannosamine 6-phosphate(2-) + ADP + H+  (cytoplasm)
   Genes: LILO_RS07285

7. N-acetylmannosamine 6-phosphate epimerase, EC 5.1.3.9
   N-acetyl-D-mannosamine 6-phosphate(2-) <=> N-acetyl-D-glucosamine 6-phosphate(2-)  (cytoplasm)
   Genes: LILO_RS05625

8. N-Acetylglucosamine-6-Phosphate Deacetylase, EC 3.5.1.25
   N-acetyl-D-glucosamine 6-phosphate(2-) + H2O => Acetate + D-Glucosamine 6-phosphate  (cytoplasm)
   Genes: LILO_RS06810

9. Glucosamine-6-Phosphate Deaminase, EC 3.5.99.6
   D-Glucosamine 6-phosphate + H2O => D-Fructose 6-phosphate + Ammonium  (cytoplasm)
   Genes: LILO_RS09825 or LILO_RS07740

10. Glutamine-Fructose-6-Phosphate Transaminase, EC 2.6.1.16
   D-Fructose 6-phosphate + L-glutamine => D-Glucosamine 6-phosphate + L-glutamate  (cytoplasm)
   Genes: 1046624.4.746.peg or 1046624.4.990.peg

11. UDP-N-Acetylglucosamine 4-Epimerase, EC 5.1.3.7
   UDP-N-acetyl-alpha-D-glucosamine(2-) <=> UDP-N-acetyl-D-galactosamine(2-)  (cytoplasm)
   Genes: LILO_RS10210

12. UDP-N-acetylglucosamine 1-carboxyvinyltransferase (EC 2.5.1.7)
   Phosphoenolpyruvate + UDP-N-acetyl-alpha-D-glucosamine(2-) <=> phosphate + UDP-N-acetyl-3-O-(1-carboxyvinyl)-D-glucosamine  (cytoplasm)
   Genes: LILO_RS02315 or LILO_RS01460

13. UDPgalactopyranose mutase, EC 5.4.99.9
   UDP-D-galactose(2-) => UDP-D-galacto-1,4-furanose  (cytoplasm)
   Genes: LILO_RS00965

Genes: LILO_RS06810, LILO_RS02205, LILO_RS07310, LILO_RS05625, LILO_RS07285, LILO_RS09825, LILO_RS07740, 1046624.4.746.peg, 1046624.4.990.peg, LILO_RS06260, LILO_RS03165, LILO_RS10210, LILO_RS02315, LILO_RS01460, 1046624.4.1966_5_4.peg, LILO_RS00965

Subsystem: Aminosugar metabolism